Purine metabolism in an organism or community that the file does not name
Subsystem of MegaModel for ASV00903 from 7 GCFs (ModelSEED/ProjectNotebooks), a genome-scale metabolic model of an organism or community that the file does not name. It holds 4 reactions and 6 genes.
The model file names no subsystems; reactions are grouped by the subsystem or pathway that their identifiers have in BiGG, VMH, KEGG or MetaCyc, so a group may be only a fragment of its pathway.

- Allantoin [extracellular space] + H+ [extracellular space] <-> Allantoin [cytosol] + H+ [cytosol]. Allatoin transport in via proton symport, encoded by LCK_RS02645.
- 2-deoxyadenosine + ATP -> dAMP(2-) + ADP + H+ in the cytosol. Deoxyadenosine Kinase (EC 2.7.1.145, 2.7.1.74, 2.7.1.76), encoded by (LCK_RS07690 or LCK_RS06270) and (LCK_RS06270 or LCK_RS07690).
- Guanosine + H2O -> Guanine + D-ribose in the cytosol. Guanosine ribohydrolase (EC 3.2.2.1), encoded by LCK_RS01330 or LCK_RS01530.
- ATP + IDP(3-) <-> ADP + ITP(3-) in the cytosol. Nucleoside-Diphosphate Kinase (ATP:IDP) (EC 2.7.4.6), encoded by LCK_RS06630.

Genes: LCK_RS02645, LCK_RS07690, LCK_RS06270, LCK_RS01330, LCK_RS01530, LCK_RS06630